One subsystem of ecModel_batch (SysBioChalmers/EnzymeConstrained_humanModels), a genome-scale metabolic model of Homo sapiens: 279 reactions and 18 genes (part 2 of 2).

- 0.0015694 prot_Q9C0J1 [extracellular] + pmet_HMR_7344 [Golgi apparatus] -> H+ [Golgi apparatus] + keratan sulfate I biosynthesis, precursor 10 [Golgi apparatus] + UDP [Golgi apparatus]. (No5), encoded by B3GNT4.
- 0.00029869 prot_Q7Z7M8 [extracellular] + pmet_HMR_7344 [Golgi apparatus] -> H+ [Golgi apparatus] + keratan sulfate I biosynthesis, precursor 10 [Golgi apparatus] + UDP [Golgi apparatus]. (No6), encoded by B3GNT8.
- 0.0015694 prot_Q9Y2A9 [extracellular] + pmet_HMR_7344 [Golgi apparatus] -> H+ [Golgi apparatus] + keratan sulfate I biosynthesis, precursor 10 [Golgi apparatus] + UDP [Golgi apparatus]. (No7), encoded by B3GNT3.
- 5.4616e-08 prot_O60909 [extracellular] + pmet_HMR_7343 [Golgi apparatus] -> H+ [Golgi apparatus] + keratan sulfate I biosynthesis, precursor 9 [Golgi apparatus] + UDP [Golgi apparatus]. (No2), encoded by B4GALT2.
- 5.4616e-08 prot_O43286 [extracellular] + pmet_HMR_7343 [Golgi apparatus] -> H+ [Golgi apparatus] + keratan sulfate I biosynthesis, precursor 9 [Golgi apparatus] + UDP [Golgi apparatus]. (No3), encoded by B4GALT5.
- 5.4616e-08 prot_O60512 [extracellular] + pmet_HMR_7343 [Golgi apparatus] -> H+ [Golgi apparatus] + keratan sulfate I biosynthesis, precursor 9 [Golgi apparatus] + UDP [Golgi apparatus]. (No4), encoded by B4GALT3.
- 0.0015694 prot_Q9NY97 [extracellular] + pmet_HMR_7341 [Golgi apparatus] -> H+ [Golgi apparatus] + keratan sulfate I biosynthesis, precursor 7 [Golgi apparatus] + UDP [Golgi apparatus]. (No2), encoded by B3GNT2.
- 0.00029869 prot_O43505 [extracellular] + pmet_HMR_7341 [Golgi apparatus] -> H+ [Golgi apparatus] + keratan sulfate I biosynthesis, precursor 7 [Golgi apparatus] + UDP [Golgi apparatus]. (No3), encoded by B4GAT1.
- 0.00029869 prot_Q67FW5 [extracellular] + pmet_HMR_7341 [Golgi apparatus] -> H+ [Golgi apparatus] + keratan sulfate I biosynthesis, precursor 7 [Golgi apparatus] + UDP [Golgi apparatus]. (No4), encoded by QTGAL.
- 0.0015694 prot_Q9C0J1 [extracellular] + pmet_HMR_7341 [Golgi apparatus] -> H+ [Golgi apparatus] + keratan sulfate I biosynthesis, precursor 7 [Golgi apparatus] + UDP [Golgi apparatus]. (No5), encoded by B3GNT4.
- 0.00029869 prot_Q7Z7M8 [extracellular] + pmet_HMR_7341 [Golgi apparatus] -> H+ [Golgi apparatus] + keratan sulfate I biosynthesis, precursor 7 [Golgi apparatus] + UDP [Golgi apparatus]. (No6), encoded by B3GNT8.
- 0.0015694 prot_Q9Y2A9 [extracellular] + pmet_HMR_7341 [Golgi apparatus] -> H+ [Golgi apparatus] + keratan sulfate I biosynthesis, precursor 7 [Golgi apparatus] + UDP [Golgi apparatus]. (No7), encoded by B3GNT3.
- 5.4616e-08 prot_O60909 [extracellular] + pmet_HMR_7340 [Golgi apparatus] -> H+ [Golgi apparatus] + keratan sulfate I biosynthesis, precursor 6 [Golgi apparatus] + UDP [Golgi apparatus]. (No2), encoded by B4GALT2.
- 5.4616e-08 prot_O43286 [extracellular] + pmet_HMR_7340 [Golgi apparatus] -> H+ [Golgi apparatus] + keratan sulfate I biosynthesis, precursor 6 [Golgi apparatus] + UDP [Golgi apparatus]. (No3), encoded by B4GALT5.
- 5.4616e-08 prot_O60512 [extracellular] + pmet_HMR_7340 [Golgi apparatus] -> H+ [Golgi apparatus] + keratan sulfate I biosynthesis, precursor 6 [Golgi apparatus] + UDP [Golgi apparatus]. (No4), encoded by B4GALT3.
- 0.0015694 prot_Q9NY97 [extracellular] + pmet_HMR_7338 [Golgi apparatus] -> H+ [Golgi apparatus] + keratan sulfate I biosynthesis, precursor 4 [Golgi apparatus] + UDP [Golgi apparatus]. (No2), encoded by B3GNT2.
- 0.00029869 prot_O43505 [extracellular] + pmet_HMR_7338 [Golgi apparatus] -> H+ [Golgi apparatus] + keratan sulfate I biosynthesis, precursor 4 [Golgi apparatus] + UDP [Golgi apparatus]. (No3), encoded by B4GAT1.
- 0.00029869 prot_Q67FW5 [extracellular] + pmet_HMR_7338 [Golgi apparatus] -> H+ [Golgi apparatus] + keratan sulfate I biosynthesis, precursor 4 [Golgi apparatus] + UDP [Golgi apparatus]. (No4), encoded by QTGAL.
- 0.0015694 prot_Q9C0J1 [extracellular] + pmet_HMR_7338 [Golgi apparatus] -> H+ [Golgi apparatus] + keratan sulfate I biosynthesis, precursor 4 [Golgi apparatus] + UDP [Golgi apparatus]. (No5), encoded by B3GNT4.
- 0.00029869 prot_Q7Z7M8 [extracellular] + pmet_HMR_7338 [Golgi apparatus] -> H+ [Golgi apparatus] + keratan sulfate I biosynthesis, precursor 4 [Golgi apparatus] + UDP [Golgi apparatus]. (No6), encoded by B3GNT8.
- 0.0015694 prot_Q9Y2A9 [extracellular] + pmet_HMR_7338 [Golgi apparatus] -> H+ [Golgi apparatus] + keratan sulfate I biosynthesis, precursor 4 [Golgi apparatus] + UDP [Golgi apparatus]. (No7), encoded by B3GNT3.
- 5.4616e-08 prot_O60909 [extracellular] + pmet_HMR_7337 [Golgi apparatus] -> H+ [Golgi apparatus] + keratan sulfate I biosynthesis, precursor 3 [Golgi apparatus] + UDP [Golgi apparatus]. (No2), encoded by B4GALT2.
- 5.4616e-08 prot_O43286 [extracellular] + pmet_HMR_7337 [Golgi apparatus] -> H+ [Golgi apparatus] + keratan sulfate I biosynthesis, precursor 3 [Golgi apparatus] + UDP [Golgi apparatus]. (No3), encoded by B4GALT5.
- 5.4616e-08 prot_O60512 [extracellular] + pmet_HMR_7337 [Golgi apparatus] -> H+ [Golgi apparatus] + keratan sulfate I biosynthesis, precursor 3 [Golgi apparatus] + UDP [Golgi apparatus]. (No4), encoded by B4GALT3.
- 0.0015694 prot_Q9NY97 [extracellular] + pmet_HMR_7336 [Golgi apparatus] -> H+ [Golgi apparatus] + keratan sulfate I biosynthesis, precursor 2 [Golgi apparatus] + UDP [Golgi apparatus]. (No2), encoded by B3GNT2.
- 0.00029869 prot_O43505 [extracellular] + pmet_HMR_7336 [Golgi apparatus] -> H+ [Golgi apparatus] + keratan sulfate I biosynthesis, precursor 2 [Golgi apparatus] + UDP [Golgi apparatus]. (No3), encoded by B4GAT1.
- 0.00029869 prot_Q67FW5 [extracellular] + pmet_HMR_7336 [Golgi apparatus] -> H+ [Golgi apparatus] + keratan sulfate I biosynthesis, precursor 2 [Golgi apparatus] + UDP [Golgi apparatus]. (No4), encoded by QTGAL.
- 0.0015694 prot_Q9C0J1 [extracellular] + pmet_HMR_7336 [Golgi apparatus] -> H+ [Golgi apparatus] + keratan sulfate I biosynthesis, precursor 2 [Golgi apparatus] + UDP [Golgi apparatus]. (No5), encoded by B3GNT4.
- 0.00029869 prot_Q7Z7M8 [extracellular] + pmet_HMR_7336 [Golgi apparatus] -> H+ [Golgi apparatus] + keratan sulfate I biosynthesis, precursor 2 [Golgi apparatus] + UDP [Golgi apparatus]. (No6), encoded by B3GNT8.
- 0.0015694 prot_Q9Y2A9 [extracellular] + pmet_HMR_7336 [Golgi apparatus] -> H+ [Golgi apparatus] + keratan sulfate I biosynthesis, precursor 2 [Golgi apparatus] + UDP [Golgi apparatus]. (No7), encoded by B3GNT3.
- pmet_HMR_7335 [Golgi apparatus] + 8.6806e-06 prot_Q11203 [extracellular] -> CMP [Golgi apparatus] + H+ [Golgi apparatus] + keratan sulfate I biosynthesis, precursor 1 [Golgi apparatus]. (No2), encoded by ST3GAL3.
- CMP-N-acetylneuraminate + core 2 -> pmet_HMR_7442 in the Golgi apparatus. (arm), encoded by ST3GAL1 or ST3GAL4 or ST3GAL2.
- 8.6806e-06 prot_Q11201 [extracellular] + pmet_HMR_7442 [Golgi apparatus] -> CMP [Golgi apparatus] + H+ [Golgi apparatus] + keratan sulfate II biosynthesis, precursor 1 [Golgi apparatus]. (No1), encoded by ST3GAL1.
- keratan sulfate II biosynthesis, precursor 1 + UDP-galactose -> pmet_HMR_7443 in the Golgi apparatus. (arm), encoded by B4GALT1 or B4GALT2 or B4GALT5 or B4GALT3.
- 5.4616e-08 prot_P15291 [extracellular] + pmet_HMR_7443 [Golgi apparatus] -> H+ [Golgi apparatus] + keratan sulfate II biosynthesis, precursor 2 [Golgi apparatus] + UDP [Golgi apparatus]. (No1), encoded by B4GALT1.
- keratan sulfate II biosynthesis, precursor 2 + UDP-N-acetylglucosamine -> pmet_HMR_7444 in the Golgi apparatus. (arm), encoded by B3GNT7 or B3GNT2 or B4GAT1 or QTGAL or B3GNT4 or B3GNT8 or B3GNT3.
- 0.00029869 prot_Q8NFL0 [extracellular] + pmet_HMR_7444 [Golgi apparatus] -> H+ [Golgi apparatus] + keratan sulfate II biosynthesis, precursor 3 [Golgi apparatus] + UDP [Golgi apparatus]. (No1), encoded by B3GNT7.
- keratan sulfate II biosynthesis, precursor 3 + UDP-galactose -> pmet_HMR_7445 in the Golgi apparatus. (arm), encoded by B4GALT1 or B4GALT2 or B4GALT5 or B4GALT3.
- 5.4616e-08 prot_P15291 [extracellular] + pmet_HMR_7445 [Golgi apparatus] -> H+ [Golgi apparatus] + keratan sulfate II biosynthesis, precursor 4 [Golgi apparatus] + UDP [Golgi apparatus]. (No1), encoded by B4GALT1.
- keratan sulfate II biosynthesis, precursor 4 + UDP-N-acetylglucosamine -> pmet_HMR_7446 in the Golgi apparatus. (arm), encoded by B3GNT7 or B3GNT2 or B4GAT1 or QTGAL or B3GNT4 or B3GNT8 or B3GNT3.
- 0.00029869 prot_Q8NFL0 [extracellular] + pmet_HMR_7446 [Golgi apparatus] -> H+ [Golgi apparatus] + keratan sulfate II biosynthesis, precursor 5 [Golgi apparatus] + UDP [Golgi apparatus]. (No1), encoded by B3GNT7.
- keratan sulfate II biosynthesis, precursor 5 [Golgi apparatus] + PAPS [Golgi apparatus] + 0.00053419 prot_Q8NCG5 [extracellular] -> H+ [Golgi apparatus] + keratan sulfate II biosynthesis, precursor 6 [Golgi apparatus] + PAP [Golgi apparatus]. (No1), encoded by CHST4.
- keratan sulfate II biosynthesis, precursor 6 + UDP-galactose -> pmet_HMR_7448 in the Golgi apparatus. (arm), encoded by B4GALT1 or B4GALT2 or B4GALT5 or B4GALT3.
- 5.4616e-08 prot_P15291 [extracellular] + pmet_HMR_7448 [Golgi apparatus] -> H+ [Golgi apparatus] + keratan sulfate II biosynthesis, precursor 7 [Golgi apparatus] + UDP [Golgi apparatus]. (No1), encoded by B4GALT1.
- keratan sulfate II biosynthesis, precursor 7 + UDP-N-acetylglucosamine -> pmet_HMR_7449 in the Golgi apparatus. (arm), encoded by B3GNT7 or B3GNT2 or B4GAT1 or QTGAL or B3GNT4 or B3GNT8 or B3GNT3.
- 0.00029869 prot_Q8NFL0 [extracellular] + pmet_HMR_7449 [Golgi apparatus] -> H+ [Golgi apparatus] + keratan sulfate II biosynthesis, precursor 8 [Golgi apparatus] + UDP [Golgi apparatus]. (No1), encoded by B3GNT7.
- keratan sulfate II biosynthesis, precursor 8 [Golgi apparatus] + PAPS [Golgi apparatus] + 0.00053419 prot_Q8NCG5 [extracellular] -> H+ [Golgi apparatus] + keratan sulfate II biosynthesis, precursor 9 [Golgi apparatus] + PAP [Golgi apparatus]. (No1), encoded by CHST4.
- keratan sulfate II biosynthesis, precursor 9 + UDP-galactose -> pmet_HMR_7451 in the Golgi apparatus. (arm), encoded by B4GALT1 or B4GALT2 or B4GALT5 or B4GALT3.
- 5.4616e-08 prot_P15291 [extracellular] + pmet_HMR_7451 [Golgi apparatus] -> H+ [Golgi apparatus] + keratan sulfate II biosynthesis, precursor 10 [Golgi apparatus] + UDP [Golgi apparatus]. (No1), encoded by B4GALT1.
- keratan sulfate II biosynthesis, precursor 10 + PAPS -> pmet_HMR_7452 in the Golgi apparatus. (arm), encoded by CHST3 or CHST7.
- 1.0769 prot_Q7LGC8 [extracellular] + pmet_HMR_7452 [Golgi apparatus] -> H+ [Golgi apparatus] + keratan sulfate II (core 2-linked) [Golgi apparatus] + PAP [Golgi apparatus]. (No1), encoded by CHST3.
- 1.0769 prot_Q9NS84 [extracellular] + pmet_HMR_7452 [Golgi apparatus] -> H+ [Golgi apparatus] + keratan sulfate II (core 2-linked) [Golgi apparatus] + PAP [Golgi apparatus]. (No2), encoded by CHST7.
- 5.4616e-08 prot_O60909 [extracellular] + pmet_HMR_7451 [Golgi apparatus] -> H+ [Golgi apparatus] + keratan sulfate II biosynthesis, precursor 10 [Golgi apparatus] + UDP [Golgi apparatus]. (No2), encoded by B4GALT2.
- 5.4616e-08 prot_O43286 [extracellular] + pmet_HMR_7451 [Golgi apparatus] -> H+ [Golgi apparatus] + keratan sulfate II biosynthesis, precursor 10 [Golgi apparatus] + UDP [Golgi apparatus]. (No3), encoded by B4GALT5.
- 5.4616e-08 prot_O60512 [extracellular] + pmet_HMR_7451 [Golgi apparatus] -> H+ [Golgi apparatus] + keratan sulfate II biosynthesis, precursor 10 [Golgi apparatus] + UDP [Golgi apparatus]. (No4), encoded by B4GALT3.
- 0.0015694 prot_Q9NY97 [extracellular] + pmet_HMR_7449 [Golgi apparatus] -> H+ [Golgi apparatus] + keratan sulfate II biosynthesis, precursor 8 [Golgi apparatus] + UDP [Golgi apparatus]. (No2), encoded by B3GNT2.
- 0.00029869 prot_O43505 [extracellular] + pmet_HMR_7449 [Golgi apparatus] -> H+ [Golgi apparatus] + keratan sulfate II biosynthesis, precursor 8 [Golgi apparatus] + UDP [Golgi apparatus]. (No3), encoded by B4GAT1.
- 0.00029869 prot_Q67FW5 [extracellular] + pmet_HMR_7449 [Golgi apparatus] -> H+ [Golgi apparatus] + keratan sulfate II biosynthesis, precursor 8 [Golgi apparatus] + UDP [Golgi apparatus]. (No4), encoded by QTGAL.
- 0.0015694 prot_Q9C0J1 [extracellular] + pmet_HMR_7449 [Golgi apparatus] -> H+ [Golgi apparatus] + keratan sulfate II biosynthesis, precursor 8 [Golgi apparatus] + UDP [Golgi apparatus]. (No5), encoded by B3GNT4.
- 0.00029869 prot_Q7Z7M8 [extracellular] + pmet_HMR_7449 [Golgi apparatus] -> H+ [Golgi apparatus] + keratan sulfate II biosynthesis, precursor 8 [Golgi apparatus] + UDP [Golgi apparatus]. (No6), encoded by B3GNT8.
- 0.0015694 prot_Q9Y2A9 [extracellular] + pmet_HMR_7449 [Golgi apparatus] -> H+ [Golgi apparatus] + keratan sulfate II biosynthesis, precursor 8 [Golgi apparatus] + UDP [Golgi apparatus]. (No7), encoded by B3GNT3.
- 5.4616e-08 prot_O60909 [extracellular] + pmet_HMR_7448 [Golgi apparatus] -> H+ [Golgi apparatus] + keratan sulfate II biosynthesis, precursor 7 [Golgi apparatus] + UDP [Golgi apparatus]. (No2), encoded by B4GALT2.
- 5.4616e-08 prot_O43286 [extracellular] + pmet_HMR_7448 [Golgi apparatus] -> H+ [Golgi apparatus] + keratan sulfate II biosynthesis, precursor 7 [Golgi apparatus] + UDP [Golgi apparatus]. (No3), encoded by B4GALT5.
- 5.4616e-08 prot_O60512 [extracellular] + pmet_HMR_7448 [Golgi apparatus] -> H+ [Golgi apparatus] + keratan sulfate II biosynthesis, precursor 7 [Golgi apparatus] + UDP [Golgi apparatus]. (No4), encoded by B4GALT3.
- 0.0015694 prot_Q9NY97 [extracellular] + pmet_HMR_7446 [Golgi apparatus] -> H+ [Golgi apparatus] + keratan sulfate II biosynthesis, precursor 5 [Golgi apparatus] + UDP [Golgi apparatus]. (No2), encoded by B3GNT2.
- 0.00029869 prot_O43505 [extracellular] + pmet_HMR_7446 [Golgi apparatus] -> H+ [Golgi apparatus] + keratan sulfate II biosynthesis, precursor 5 [Golgi apparatus] + UDP [Golgi apparatus]. (No3), encoded by B4GAT1.
- 0.00029869 prot_Q67FW5 [extracellular] + pmet_HMR_7446 [Golgi apparatus] -> H+ [Golgi apparatus] + keratan sulfate II biosynthesis, precursor 5 [Golgi apparatus] + UDP [Golgi apparatus]. (No4), encoded by QTGAL.
- 0.0015694 prot_Q9C0J1 [extracellular] + pmet_HMR_7446 [Golgi apparatus] -> H+ [Golgi apparatus] + keratan sulfate II biosynthesis, precursor 5 [Golgi apparatus] + UDP [Golgi apparatus]. (No5), encoded by B3GNT4.
- 0.00029869 prot_Q7Z7M8 [extracellular] + pmet_HMR_7446 [Golgi apparatus] -> H+ [Golgi apparatus] + keratan sulfate II biosynthesis, precursor 5 [Golgi apparatus] + UDP [Golgi apparatus]. (No6), encoded by B3GNT8.
- 0.0015694 prot_Q9Y2A9 [extracellular] + pmet_HMR_7446 [Golgi apparatus] -> H+ [Golgi apparatus] + keratan sulfate II biosynthesis, precursor 5 [Golgi apparatus] + UDP [Golgi apparatus]. (No7), encoded by B3GNT3.
- 5.4616e-08 prot_O60909 [extracellular] + pmet_HMR_7445 [Golgi apparatus] -> H+ [Golgi apparatus] + keratan sulfate II biosynthesis, precursor 4 [Golgi apparatus] + UDP [Golgi apparatus]. (No2), encoded by B4GALT2.
- 5.4616e-08 prot_O43286 [extracellular] + pmet_HMR_7445 [Golgi apparatus] -> H+ [Golgi apparatus] + keratan sulfate II biosynthesis, precursor 4 [Golgi apparatus] + UDP [Golgi apparatus]. (No3), encoded by B4GALT5.
- 5.4616e-08 prot_O60512 [extracellular] + pmet_HMR_7445 [Golgi apparatus] -> H+ [Golgi apparatus] + keratan sulfate II biosynthesis, precursor 4 [Golgi apparatus] + UDP [Golgi apparatus]. (No4), encoded by B4GALT3.
- 0.0015694 prot_Q9NY97 [extracellular] + pmet_HMR_7444 [Golgi apparatus] -> H+ [Golgi apparatus] + keratan sulfate II biosynthesis, precursor 3 [Golgi apparatus] + UDP [Golgi apparatus]. (No2), encoded by B3GNT2.
- 0.00029869 prot_O43505 [extracellular] + pmet_HMR_7444 [Golgi apparatus] -> H+ [Golgi apparatus] + keratan sulfate II biosynthesis, precursor 3 [Golgi apparatus] + UDP [Golgi apparatus]. (No3), encoded by B4GAT1.
- 0.00029869 prot_Q67FW5 [extracellular] + pmet_HMR_7444 [Golgi apparatus] -> H+ [Golgi apparatus] + keratan sulfate II biosynthesis, precursor 3 [Golgi apparatus] + UDP [Golgi apparatus]. (No4), encoded by QTGAL.
- 0.0015694 prot_Q9C0J1 [extracellular] + pmet_HMR_7444 [Golgi apparatus] -> H+ [Golgi apparatus] + keratan sulfate II biosynthesis, precursor 3 [Golgi apparatus] + UDP [Golgi apparatus]. (No5), encoded by B3GNT4.
- 0.00029869 prot_Q7Z7M8 [extracellular] + pmet_HMR_7444 [Golgi apparatus] -> H+ [Golgi apparatus] + keratan sulfate II biosynthesis, precursor 3 [Golgi apparatus] + UDP [Golgi apparatus]. (No6), encoded by B3GNT8.
- 0.0015694 prot_Q9Y2A9 [extracellular] + pmet_HMR_7444 [Golgi apparatus] -> H+ [Golgi apparatus] + keratan sulfate II biosynthesis, precursor 3 [Golgi apparatus] + UDP [Golgi apparatus]. (No7), encoded by B3GNT3.
- 5.4616e-08 prot_O60909 [extracellular] + pmet_HMR_7443 [Golgi apparatus] -> H+ [Golgi apparatus] + keratan sulfate II biosynthesis, precursor 2 [Golgi apparatus] + UDP [Golgi apparatus]. (No2), encoded by B4GALT2.
- 5.4616e-08 prot_O43286 [extracellular] + pmet_HMR_7443 [Golgi apparatus] -> H+ [Golgi apparatus] + keratan sulfate II biosynthesis, precursor 2 [Golgi apparatus] + UDP [Golgi apparatus]. (No3), encoded by B4GALT5.
- 5.4616e-08 prot_O60512 [extracellular] + pmet_HMR_7443 [Golgi apparatus] -> H+ [Golgi apparatus] + keratan sulfate II biosynthesis, precursor 2 [Golgi apparatus] + UDP [Golgi apparatus]. (No4), encoded by B4GALT3.
- 0.00047081 prot_Q11206 [extracellular] + pmet_HMR_7442 [Golgi apparatus] -> CMP [Golgi apparatus] + H+ [Golgi apparatus] + keratan sulfate II biosynthesis, precursor 1 [Golgi apparatus]. (No2), encoded by ST3GAL4.
- 8.6806e-06 prot_Q16842 [extracellular] + pmet_HMR_7442 [Golgi apparatus] -> CMP [Golgi apparatus] + H+ [Golgi apparatus] + keratan sulfate II biosynthesis, precursor 1 [Golgi apparatus]. (No3), encoded by ST3GAL2.
- core 4 + 2 UDP-galactose -> pmet_HMR_7471 in the Golgi apparatus. (arm), encoded by B4GALT1 or B4GALT2 or B4GALT5 or B4GALT3.
- 1.0923e-07 prot_P15291 [extracellular] + pmet_HMR_7471 [Golgi apparatus] -> 2 H+ [Golgi apparatus] + keratan sulfate II (core 4-linked), biosynthesis, precursor 1 [Golgi apparatus] + 2 UDP [Golgi apparatus]. (No1), encoded by B4GALT1.
- CMP-N-acetylneuraminate + keratan sulfate II (core 4-linked), biosynthesis, precursor 1 -> pmet_HMR_7472 in the Golgi apparatus. (arm), encoded by ST3GAL1 or ST3GAL4 or ST3GAL2.
- 8.6806e-06 prot_Q11201 [extracellular] + pmet_HMR_7472 [Golgi apparatus] -> CMP [Golgi apparatus] + H+ [Golgi apparatus] + keratan sulfate II (core 4-linked), biosynthesis, precursor 2 [Golgi apparatus]. (No1), encoded by ST3GAL1.
- keratan sulfate II (core 4-linked), biosynthesis, precursor 2 + UDP-N-acetylglucosamine -> pmet_HMR_7473 in the Golgi apparatus. (arm), encoded by B3GNT7 or B3GNT2 or B4GAT1 or QTGAL or B3GNT4 or B3GNT8 or B3GNT3.
- 0.00029869 prot_Q8NFL0 [extracellular] + pmet_HMR_7473 [Golgi apparatus] -> H+ [Golgi apparatus] + keratan sulfate II (core 4-linked), biosynthesis, precursor 3 [Golgi apparatus] + UDP [Golgi apparatus]. (No1), encoded by B3GNT7.
- keratan sulfate II (core 4-linked), biosynthesis, precursor 3 + UDP-galactose -> pmet_HMR_7474 in the Golgi apparatus. (arm), encoded by B4GALT1 or B4GALT2 or B4GALT5 or B4GALT3.
- 5.4616e-08 prot_P15291 [extracellular] + pmet_HMR_7474 [Golgi apparatus] -> H+ [Golgi apparatus] + keratan sulfate II (core 4-linked), biosynthesis, precursor 4 [Golgi apparatus] + UDP [Golgi apparatus]. (No1), encoded by B4GALT1.
- keratan sulfate II (core 4-linked), biosynthesis, precursor 4 + UDP-N-acetylglucosamine -> pmet_HMR_7475 in the Golgi apparatus. (arm), encoded by B3GNT7 or B3GNT2 or B4GAT1 or QTGAL or B3GNT4 or B3GNT8 or B3GNT3.
- 0.00029869 prot_Q8NFL0 [extracellular] + pmet_HMR_7475 [Golgi apparatus] -> H+ [Golgi apparatus] + keratan sulfate II (core 4-linked), biosynthesis, precursor 5 [Golgi apparatus] + UDP [Golgi apparatus]. (No1), encoded by B3GNT7.
- keratan sulfate II (core 4-linked), biosynthesis, precursor 5 [Golgi apparatus] + PAPS [Golgi apparatus] + 0.00053419 prot_Q8NCG5 [extracellular] -> H+ [Golgi apparatus] + keratan sulfate II (core 4-linked), biosynthesis, precursor 6 [Golgi apparatus] + PAP [Golgi apparatus]. (No1), encoded by CHST4.
- keratan sulfate II (core 4-linked), biosynthesis, precursor 6 + UDP-galactose -> pmet_HMR_7477 in the Golgi apparatus. (arm), encoded by B4GALT1 or B4GALT2 or B4GALT5 or B4GALT3.
- 5.4616e-08 prot_P15291 [extracellular] + pmet_HMR_7477 [Golgi apparatus] -> H+ [Golgi apparatus] + keratan sulfate II (core 4-linked), biosynthesis, precursor 7 [Golgi apparatus] + UDP [Golgi apparatus]. (No1), encoded by B4GALT1.
- keratan sulfate II (core 4-linked), biosynthesis, precursor 7 + UDP-N-acetylglucosamine -> pmet_HMR_7478 in the Golgi apparatus. (arm), encoded by B3GNT7 or B3GNT2 or B4GAT1 or QTGAL or B3GNT4 or B3GNT8 or B3GNT3.
- 0.00029869 prot_Q8NFL0 [extracellular] + pmet_HMR_7478 [Golgi apparatus] -> H+ [Golgi apparatus] + keratan sulfate II (core 4-linked), biosynthesis, precursor 8 [Golgi apparatus] + UDP [Golgi apparatus]. (No1), encoded by B3GNT7.
- keratan sulfate II (core 4-linked), biosynthesis, precursor 8 [Golgi apparatus] + PAPS [Golgi apparatus] + 0.00053419 prot_Q8NCG5 [extracellular] -> H+ [Golgi apparatus] + keratan sulfate II (core 4-linked), biosynthesis, precursor 9 [Golgi apparatus] + PAP [Golgi apparatus]. (No1), encoded by CHST4.
- keratan sulfate II (core 4-linked), biosynthesis, precursor 9 + UDP-galactose -> pmet_HMR_7480 in the Golgi apparatus. (arm), encoded by B4GALT1 or B4GALT2 or B4GALT5 or B4GALT3.
- 5.4616e-08 prot_P15291 [extracellular] + pmet_HMR_7480 [Golgi apparatus] -> H+ [Golgi apparatus] + keratan sulfate II (core 4-linked), biosynthesis, precursor 10 [Golgi apparatus] + UDP [Golgi apparatus]. (No1), encoded by B4GALT1.
- keratan sulfate II (core 4-linked), biosynthesis, precursor 10 + PAPS -> pmet_HMR_7481 in the Golgi apparatus. (arm), encoded by CHST3 or CHST7.
- 1.0769 prot_Q7LGC8 [extracellular] + pmet_HMR_7481 [Golgi apparatus] -> H+ [Golgi apparatus] + keratan sulfate II (core 4-linked) [Golgi apparatus] + PAP [Golgi apparatus]. (No1), encoded by CHST3.
- 1.0769 prot_Q9NS84 [extracellular] + pmet_HMR_7481 [Golgi apparatus] -> H+ [Golgi apparatus] + keratan sulfate II (core 4-linked) [Golgi apparatus] + PAP [Golgi apparatus]. (No2), encoded by CHST7.
- 5.4616e-08 prot_O60909 [extracellular] + pmet_HMR_7480 [Golgi apparatus] -> H+ [Golgi apparatus] + keratan sulfate II (core 4-linked), biosynthesis, precursor 10 [Golgi apparatus] + UDP [Golgi apparatus]. (No2), encoded by B4GALT2.
- 5.4616e-08 prot_O43286 [extracellular] + pmet_HMR_7480 [Golgi apparatus] -> H+ [Golgi apparatus] + keratan sulfate II (core 4-linked), biosynthesis, precursor 10 [Golgi apparatus] + UDP [Golgi apparatus]. (No3), encoded by B4GALT5.
- 5.4616e-08 prot_O60512 [extracellular] + pmet_HMR_7480 [Golgi apparatus] -> H+ [Golgi apparatus] + keratan sulfate II (core 4-linked), biosynthesis, precursor 10 [Golgi apparatus] + UDP [Golgi apparatus]. (No4), encoded by B4GALT3.
- 0.0015694 prot_Q9NY97 [extracellular] + pmet_HMR_7478 [Golgi apparatus] -> H+ [Golgi apparatus] + keratan sulfate II (core 4-linked), biosynthesis, precursor 8 [Golgi apparatus] + UDP [Golgi apparatus]. (No2), encoded by B3GNT2.
- 0.00029869 prot_O43505 [extracellular] + pmet_HMR_7478 [Golgi apparatus] -> H+ [Golgi apparatus] + keratan sulfate II (core 4-linked), biosynthesis, precursor 8 [Golgi apparatus] + UDP [Golgi apparatus]. (No3), encoded by B4GAT1.
- 0.00029869 prot_Q67FW5 [extracellular] + pmet_HMR_7478 [Golgi apparatus] -> H+ [Golgi apparatus] + keratan sulfate II (core 4-linked), biosynthesis, precursor 8 [Golgi apparatus] + UDP [Golgi apparatus]. (No4), encoded by QTGAL.
- 0.0015694 prot_Q9C0J1 [extracellular] + pmet_HMR_7478 [Golgi apparatus] -> H+ [Golgi apparatus] + keratan sulfate II (core 4-linked), biosynthesis, precursor 8 [Golgi apparatus] + UDP [Golgi apparatus]. (No5), encoded by B3GNT4.
- 0.00029869 prot_Q7Z7M8 [extracellular] + pmet_HMR_7478 [Golgi apparatus] -> H+ [Golgi apparatus] + keratan sulfate II (core 4-linked), biosynthesis, precursor 8 [Golgi apparatus] + UDP [Golgi apparatus]. (No6), encoded by B3GNT8.
- 0.0015694 prot_Q9Y2A9 [extracellular] + pmet_HMR_7478 [Golgi apparatus] -> H+ [Golgi apparatus] + keratan sulfate II (core 4-linked), biosynthesis, precursor 8 [Golgi apparatus] + UDP [Golgi apparatus]. (No7), encoded by B3GNT3.
- 5.4616e-08 prot_O60909 [extracellular] + pmet_HMR_7477 [Golgi apparatus] -> H+ [Golgi apparatus] + keratan sulfate II (core 4-linked), biosynthesis, precursor 7 [Golgi apparatus] + UDP [Golgi apparatus]. (No2), encoded by B4GALT2.
- 5.4616e-08 prot_O43286 [extracellular] + pmet_HMR_7477 [Golgi apparatus] -> H+ [Golgi apparatus] + keratan sulfate II (core 4-linked), biosynthesis, precursor 7 [Golgi apparatus] + UDP [Golgi apparatus]. (No3), encoded by B4GALT5.
- 5.4616e-08 prot_O60512 [extracellular] + pmet_HMR_7477 [Golgi apparatus] -> H+ [Golgi apparatus] + keratan sulfate II (core 4-linked), biosynthesis, precursor 7 [Golgi apparatus] + UDP [Golgi apparatus]. (No4), encoded by B4GALT3.
- 0.0015694 prot_Q9NY97 [extracellular] + pmet_HMR_7475 [Golgi apparatus] -> H+ [Golgi apparatus] + keratan sulfate II (core 4-linked), biosynthesis, precursor 5 [Golgi apparatus] + UDP [Golgi apparatus]. (No2), encoded by B3GNT2.
- 0.00029869 prot_O43505 [extracellular] + pmet_HMR_7475 [Golgi apparatus] -> H+ [Golgi apparatus] + keratan sulfate II (core 4-linked), biosynthesis, precursor 5 [Golgi apparatus] + UDP [Golgi apparatus]. (No3), encoded by B4GAT1.
- 0.00029869 prot_Q67FW5 [extracellular] + pmet_HMR_7475 [Golgi apparatus] -> H+ [Golgi apparatus] + keratan sulfate II (core 4-linked), biosynthesis, precursor 5 [Golgi apparatus] + UDP [Golgi apparatus]. (No4), encoded by QTGAL.
- 0.0015694 prot_Q9C0J1 [extracellular] + pmet_HMR_7475 [Golgi apparatus] -> H+ [Golgi apparatus] + keratan sulfate II (core 4-linked), biosynthesis, precursor 5 [Golgi apparatus] + UDP [Golgi apparatus]. (No5), encoded by B3GNT4.
- 0.00029869 prot_Q7Z7M8 [extracellular] + pmet_HMR_7475 [Golgi apparatus] -> H+ [Golgi apparatus] + keratan sulfate II (core 4-linked), biosynthesis, precursor 5 [Golgi apparatus] + UDP [Golgi apparatus]. (No6), encoded by B3GNT8.
- 0.0015694 prot_Q9Y2A9 [extracellular] + pmet_HMR_7475 [Golgi apparatus] -> H+ [Golgi apparatus] + keratan sulfate II (core 4-linked), biosynthesis, precursor 5 [Golgi apparatus] + UDP [Golgi apparatus]. (No7), encoded by B3GNT3.
- 5.4616e-08 prot_O60909 [extracellular] + pmet_HMR_7474 [Golgi apparatus] -> H+ [Golgi apparatus] + keratan sulfate II (core 4-linked), biosynthesis, precursor 4 [Golgi apparatus] + UDP [Golgi apparatus]. (No2), encoded by B4GALT2.
- 5.4616e-08 prot_O43286 [extracellular] + pmet_HMR_7474 [Golgi apparatus] -> H+ [Golgi apparatus] + keratan sulfate II (core 4-linked), biosynthesis, precursor 4 [Golgi apparatus] + UDP [Golgi apparatus]. (No3), encoded by B4GALT5.
- 5.4616e-08 prot_O60512 [extracellular] + pmet_HMR_7474 [Golgi apparatus] -> H+ [Golgi apparatus] + keratan sulfate II (core 4-linked), biosynthesis, precursor 4 [Golgi apparatus] + UDP [Golgi apparatus]. (No4), encoded by B4GALT3.
- 0.0015694 prot_Q9NY97 [extracellular] + pmet_HMR_7473 [Golgi apparatus] -> H+ [Golgi apparatus] + keratan sulfate II (core 4-linked), biosynthesis, precursor 3 [Golgi apparatus] + UDP [Golgi apparatus]. (No2), encoded by B3GNT2.
- 0.00029869 prot_O43505 [extracellular] + pmet_HMR_7473 [Golgi apparatus] -> H+ [Golgi apparatus] + keratan sulfate II (core 4-linked), biosynthesis, precursor 3 [Golgi apparatus] + UDP [Golgi apparatus]. (No3), encoded by B4GAT1.
- 0.00029869 prot_Q67FW5 [extracellular] + pmet_HMR_7473 [Golgi apparatus] -> H+ [Golgi apparatus] + keratan sulfate II (core 4-linked), biosynthesis, precursor 3 [Golgi apparatus] + UDP [Golgi apparatus]. (No4), encoded by QTGAL.
- 0.0015694 prot_Q9C0J1 [extracellular] + pmet_HMR_7473 [Golgi apparatus] -> H+ [Golgi apparatus] + keratan sulfate II (core 4-linked), biosynthesis, precursor 3 [Golgi apparatus] + UDP [Golgi apparatus]. (No5), encoded by B3GNT4.
- 0.00029869 prot_Q7Z7M8 [extracellular] + pmet_HMR_7473 [Golgi apparatus] -> H+ [Golgi apparatus] + keratan sulfate II (core 4-linked), biosynthesis, precursor 3 [Golgi apparatus] + UDP [Golgi apparatus]. (No6), encoded by B3GNT8.
- 0.0015694 prot_Q9Y2A9 [extracellular] + pmet_HMR_7473 [Golgi apparatus] -> H+ [Golgi apparatus] + keratan sulfate II (core 4-linked), biosynthesis, precursor 3 [Golgi apparatus] + UDP [Golgi apparatus]. (No7), encoded by B3GNT3.
- 0.00047081 prot_Q11206 [extracellular] + pmet_HMR_7472 [Golgi apparatus] -> CMP [Golgi apparatus] + H+ [Golgi apparatus] + keratan sulfate II (core 4-linked), biosynthesis, precursor 2 [Golgi apparatus]. (No2), encoded by ST3GAL4.
- 8.6806e-06 prot_Q16842 [extracellular] + pmet_HMR_7472 [Golgi apparatus] -> CMP [Golgi apparatus] + H+ [Golgi apparatus] + keratan sulfate II (core 4-linked), biosynthesis, precursor 2 [Golgi apparatus]. (No3), encoded by ST3GAL2.
- 1.0923e-07 prot_O60909 [extracellular] + pmet_HMR_7471 [Golgi apparatus] -> 2 H+ [Golgi apparatus] + keratan sulfate II (core 4-linked), biosynthesis, precursor 1 [Golgi apparatus] + 2 UDP [Golgi apparatus]. (No2), encoded by B4GALT2.
- 1.0923e-07 prot_O43286 [extracellular] + pmet_HMR_7471 [Golgi apparatus] -> 2 H+ [Golgi apparatus] + keratan sulfate II (core 4-linked), biosynthesis, precursor 1 [Golgi apparatus] + 2 UDP [Golgi apparatus]. (No3), encoded by B4GALT5.
- 1.0923e-07 prot_O60512 [extracellular] + pmet_HMR_7471 [Golgi apparatus] -> 2 H+ [Golgi apparatus] + keratan sulfate II (core 4-linked), biosynthesis, precursor 1 [Golgi apparatus] + 2 UDP [Golgi apparatus]. (No4), encoded by B4GALT3.

Subsystem: Keratan sulfate biosynthesis